One subsystem of blankName (saracardoso/Metabolic_Models), a genome-scale metabolic model of Homo sapiens: 21 reactions and 29 genes.

1. MAR04130, EC 2.7.1.6
   ATP + galactose -> ADP + alpha-D-galactose-1-phosphate + H+  (cytosol)
   Genes: GALK1 or GALK2

2. MAR04131, EC 2.7.7.12
   glucose-1-phosphate + UDP-galactose <-> alpha-D-galactose-1-phosphate + UDP-glucose  (cytosol)
   Genes: GALT

3. MAR08767, EC 2.7.7.12
   alpha-D-galactose-1-phosphate + H+ + UTP -> PPi + UDP-galactose  (cytosol)
   Genes: GALT

4. MAR04128, EC 5.1.3.2
   UDP-galactose <-> UDP-glucose  (cytosol)
   Genes: GALE
   Evidence: PMID 191453, 845161

5. MAR04132, EC 2.7.7.12
   galactose-1-phosphate + UDP-glucose -> glucose-1-phosphate + UDP-galactose  (cytosol)
   Genes: GALT
   Evidence: PMID 10993714

6. MAR03944, EC 2.7.7.9
   glucose-1-phosphate + H+ + UTP -> PPi + UDP-glucose  (cytosol)
   Genes: UGP2
   Evidence: PMID 223665, 4433565, 4436332, 6318818, 6320876, 8612650

7. MAR04303, EC 3.2.1.10, 3.2.1.20, 3.2.1.48
   H2O + sucrose -> fructose + glucose  (extracellular)
   Genes: SI or GAA or GANC or MGAM
   Evidence: PMID 12055199

8. MAR04832, EC 3.2.1.23
   3-keto-beta-D-galactose + glucose -> 3-ketolactose + H2O  (extracellular)
   Genes: LCT and GLB1L and GLB1 and TMPPE
   Evidence: PMID 3109378 Closed in the default model.

9. MAR04831, EC 1.1.99.13
   lactose + NAD+ <-> 3-ketolactose + H+ + NADH  (extracellular)

10. MAR04414, EC 2.7.1.6
   ATP + galactose -> ADP + galactose-1-phosphate + H+  (cytosol)
   Genes: GALK1 or GALK2 or FAM227B
   Evidence: PMID 8908517

11. MAR04415, EC 3.2.1.23, 3.2.1.108
   H2O + lactose -> galactose + glucose  (extracellular)
   Genes: LCT and GLB1L and GLB1 and TMPPE
   Evidence: PMID 6786877 Closed in the default model.

12. MAR04416, EC 3.2.1.22, 3.2.1.23
   galactosylglycerol + H2O -> galactose + glycerol  (extracellular)
   Genes: GLA or GLB1 or RPL36A
   Evidence: PMID 3569296 Closed in the default model.

13. MAR07674, EC 2.4.1.22
   glucose + UDP-galactose -> H+ + lactose + UDP  (Golgi apparatus)
   Genes: B4GALT1 or B4GALT2 or LALBA

14. MAR08761, EC 2.7.1.3
   ATP + D-tagatose -> ADP + D-tagatose-6-phosphate + H+  (cytosol)
   Genes: KHK

15. MAR04775, EC 2.7.1.11
   D-tagatose-6-phosphate + ITP -> H+ + IDP + tagatose-1,6-bisphosphate  (cytosol)
   Genes: PFKP or PFKL or PFKM
   Evidence: PMID 131802, 1810251 Closed in the default model.

16. MAR04774, EC 2.7.1.11
   CDP + H+ + tagatose-1,6-bisphosphate -> CTP + D-tagatose-6-phosphate  (cytosol)
   Genes: PFKP or PFKL or PFKM
   Evidence: PMID 131802, 1810251, 193556, 2987258, 6091737 Closed in the default model.

17. MAR08762, EC 4.1.2.13
   D-tagatose-6-phosphate <-> DHAP + glyceraldehyde  (cytosol)
   Genes: ALDOC or ALDOB or ALDOA or LOC112694756

18. D-Tagatose 1-Phosphate D-Glyceraldehyde-3-Phosphate-Lyase, EC 4.1.2.13
   D-Tagatose 1-Phosphate <-> DHAP + glyceraldehyde  (cytosol)
   Genes: ALDOB
   Evidence: PMID 2996495, 6284103, 6298387

19. MAR08764, EC 3.2.1.108
   H2O + lactose -> galactose + glucose  (lysosome)
   Genes: LCT Closed in the default model.

20. MAR08766, EC 1.1.1.21
   galactose + H+ + NADPH <-> galactitol + NADP+  (cytosol)
   Genes: AKR1B1 or AKR1B10

21. Ketohexokinase (D-Tagatose), EC 2.7.1.3
   ATP + D-tagatose -> ADP + H+ + D-Tagatose 1-Phosphate  (cytosol)
   Genes: KHK
   Evidence: PMID 2996495, 6284103, 6298387

Genes: UGP2, GALE, GALK1, GALK2, GALT, SI, GAA, GANC, MGAM, FAM227B, LCT, GLB1L, GLB1, TMPPE, GLA, RPL36A, PFKP, PFKL, PFKM, B4GALT1, B4GALT2, LALBA, KHK, ALDOC, ALDOB, ALDOA, LOC112694756, AKR1B1, AKR1B10

Subsystem: Galactose metabolism